A KEGG organism pathway
Organism: Pseudonocardia sp. EC080625-04 (Prokaryotes > Bacteria > Actinomycetota > Pseudonocardia)
Derived from the reference map by orthology, which does not show that the pathway is active here.

Reaction sequence 1:
1) alpha-D-Glucose => alpha-D-Glucose 6-phosphate. ATP + alpha-D-Glucose <=> ADP + alpha-D-Glucose 6-phosphate (R01786, EC 2.7.1.2). Catalysed by glucokinase: FRP1_16875, FRP1_15730. Alternatively: Polyphosphate + alpha-D-Glucose <=> Polyphosphate + alpha-D-Glucose 6-phosphate (R02189, EC 2.7.1.63). Catalysed by polyphosphate glucokinase: FRP1_10645.
2) alpha-D-Glucose 6-phosphate <=> D-Glucose 1-phosphate. D-Glucose 1-phosphate <=> alpha-D-Glucose 6-phosphate (R00959, EC 5.4.2.2). Catalysed by phosphoglucomutase: FRP1_10650.
3) D-Glucose 1-phosphate <=> UDP-glucose. UTP + D-Glucose 1-phosphate <=> Diphosphate + UDP-glucose (R00289, EC 2.7.7.9). Catalysed by UTP--glucose-1-phosphate uridylyltransferase: FRP1_22885.

Reaction sequence 2:
1) D-Fructose 6-phosphate <=> D-Mannose 6-phosphate. D-Mannose 6-phosphate <=> D-Fructose 6-phosphate (R00772, EC 5.3.1.8). Catalysed by mannose-6-phosphate isomerase: FRP1_02740.
2) D-Mannose 6-phosphate <=> D-Mannose 1-phosphate (R01818, EC 5.4.2.8). Catalysed by phosphomannomutase: FRP1_02435, manB (FRP1_02725).
3) D-Mannose 1-phosphate <=> GDP-mannose. GTP + D-Mannose 1-phosphate <=> Diphosphate + GDP-mannose (R00885, EC 2.7.7.13). Catalysed by mannose-1-phosphate guanylyltransferase: FRP1_02680.

Reaction sequence 3:
1) alpha-D-Galactose => alpha-D-Galactose 1-phosphate. ATP + alpha-D-Galactose <=> ADP + alpha-D-Galactose 1-phosphate (R01092, EC 2.7.1.6). Catalysed by galactokinase: FRP1_10510.
2) alpha-D-Galactose 1-phosphate <=> UDP-alpha-D-galactose. UDP-glucose + alpha-D-Galactose 1-phosphate <=> D-Glucose 1-phosphate + UDP-alpha-D-galactose (R00955, EC 2.7.7.12). Catalysed by UDPglucose--hexose-1-phosphate uridylyltransferase: FRP1_06925.

Reaction sequence 4:
1) UDP-glucose <=> UDP-alpha-D-galactose (R00291, EC 5.1.3.2). Catalysed by UDP-glucose 4-epimerase: FRP1_01020, FRP1_25790, FRP1_15880, FRP1_28495.
2) UDP-alpha-D-galactose <=> UDP-alpha-D-galactofuranose (R00505, EC 5.4.99.9). Catalysed by UDP-galactopyranose mutase: FRP1_25660.

Reaction sequence 5 (genes listed for only part of it):
1) D-Fructose 6-phosphate => D-Glucosamine 6-phosphate. L-Glutamine + D-Fructose 6-phosphate <=> L-Glutamate + D-Glucosamine 6-phosphate (R00768, EC 2.6.1.16). Catalysed by glutamine---fructose-6-phosphate transaminase (isomerizing): FRP1_02035, FRP1_12370, FRP1_17135.
2) D-Glucosamine 6-phosphate <=> alpha-D-Glucosamine 1-phosphate. alpha-D-Glucosamine 1-phosphate <=> D-Glucosamine 6-phosphate (R02060, EC 5.4.2.10). Catalysed by phosphoglucosamine mutase: FRP1_02015.
3) alpha-D-Glucosamine 1-phosphate => N-Acetyl-alpha-D-glucosamine 1-phosphate. Reaction R05332. No gene is listed for this step.
4) N-Acetyl-alpha-D-glucosamine 1-phosphate => UDP-N-acetyl-alpha-D-glucosamine. Reaction R00416. No gene is listed for this step.
5) UDP-N-acetyl-alpha-D-glucosamine => UDP-N-acetyl-3-(1-carboxyvinyl)-D-glucosamine. Phosphoenolpyruvate + UDP-N-acetyl-alpha-D-glucosamine <=> UDP-N-acetyl-3-(1-carboxyvinyl)-D-glucosamine + Orthophosphate (R00660, EC 2.5.1.7). Catalysed by UDP-N-acetylglucosamine 1-carboxyvinyltransferase: FRP1_03345.
6) UDP-N-acetyl-3-(1-carboxyvinyl)-D-glucosamine => UDP-N-acetylmuramate. UDP-N-acetylmuramate + NAD+ <=> UDP-N-acetyl-3-(1-carboxyvinyl)-D-glucosamine + NADH + H+ (R03191, EC 1.3.1.98). Catalysed by UDP-N-acetylmuramate dehydrogenase: FRP1_23600. Alternatively: UDP-N-acetylmuramate + NADP+ <=> UDP-N-acetyl-3-(1-carboxyvinyl)-D-glucosamine + NADPH + H+ (R03192, EC 1.3.1.98). Catalysed by UDP-N-acetylmuramate dehydrogenase: FRP1_23600.

Further reactions:
1,6-Anhydro-N-acetyl-beta-muramate => N-Acetylmuramic acid 6-phosphate. ATP + 1,6-Anhydro-N-acetyl-beta-muramate + H2O <=> ADP + N-Acetylmuramic acid 6-phosphate (R12755, EC 2.7.1.170). Catalysed by anhydro-N-acetylmuramic acid kinase: FRP1_12350.
UDP-glucose => UDP-glucuronate. UDP-glucose + H2O + 2 NAD+ <=> UDP-glucuronate + 2 NADH + 2 H+ (R00286, EC 1.1.1.22). Catalysed by UDPglucose 6-dehydrogenase: FRP1_04375.
UDP-N-acetyl-alpha-D-glucosamine <=> UDP-N-acetyl-D-mannosamine (R00420, EC 5.1.3.14). Catalysed by UDP-N-acetylglucosamine 2-epimerase (non-hydrolysing): FRP1_27000.
N-Acetyl-D-glucosamine 6-phosphate => D-Glucosamine 6-phosphate. N-Acetyl-D-glucosamine 6-phosphate + H2O <=> D-Glucosamine 6-phosphate + Acetate (R02059, EC 3.5.1.25). Catalysed by N-acetylglucosamine-6-phosphate deacetylase: FRP1_12375.
N-Acetyl-D-glucosamine => N-Acetyl-D-glucosamine 6-phosphate. Protein N(pi)-phospho-L-histidine + N-Acetyl-D-glucosamine <=> Protein histidine + N-Acetyl-D-glucosamine 6-phosphate (R05199, EC 2.7.1.193). Catalysed by sugar PTS system EIIA component: FRP1_24940.
Chitobiose => N-Acetyl-D-glucosamine. Chitobiose + H2O <=> 2 N-Acetyl-D-glucosamine (R00022, EC 3.2.1.52). Catalysed by beta-N-acetylhexosaminidase: FRP1_19990.
N-Acetylmuramic acid 6-phosphate <=> N-Acetyl-D-glucosamine 6-phosphate. (R)-Lactate + N-Acetyl-D-glucosamine 6-phosphate <=> N-Acetylmuramic acid 6-phosphate + H2O (R08555, EC 4.2.1.126). Catalysed by N-acetylmuramic acid 6-phosphate etherase: FRP1_12355.
N-Acetylmuramate => N-Acetylmuramic acid 6-phosphate. N-Acetylmuramate + Protein N(pi)-phospho-L-histidine <=> N-Acetylmuramic acid 6-phosphate + Protein histidine (R08559, EC 2.7.1.192). Catalysed by sugar PTS system EIIA component: FRP1_24940.
alpha-D-Glucose 6-phosphate <=> beta-D-Fructose 6-phosphate (R02740, EC 5.3.1.9). Catalysed by glucose-6-phosphate isomerase: FRP1_09450, FRP1_07420.
alpha-D-Glucose 6-phosphate <=> D-Fructose 6-phosphate (R13199, EC 5.3.1.9). Catalysed by glucose-6-phosphate isomerase: FRP1_09450, FRP1_07420.
D-Glucose 1-phosphate <=> CDP-glucose. CTP + D-Glucose 1-phosphate <=> Diphosphate + CDP-glucose (R00956, EC 2.7.7.33). Catalysed by glucose-1-phosphate cytidylyltransferase: FRP1_04170, FRP1_04175, FRP1_22700.
UDP-L-arabinose <=> UDP-L-arabinofuranose (R09009, EC 5.4.99.9). Catalysed by UDP-galactopyranose mutase: FRP1_25660.
D-Fructose => D-Fructose 6-phosphate. ATP + D-Fructose <=> ADP + D-Fructose 6-phosphate (R00760, EC 2.7.1.4). Catalysed by fructokinase: FRP1_19305.
D-Glucose => alpha-D-Glucose 6-phosphate. Protein N(pi)-phospho-L-histidine + D-Glucose <=> Protein histidine + alpha-D-Glucose 6-phosphate (R02738, EC 2.7.1.199). Catalysed by sugar PTS system EIIA component: FRP1_24940.

Other genes on the map:
FRP1_25720: UDP-4-dehydro-6-deoxy-2-acetamido-D-glucose 4-reductase [K15894; EC 4.2.1.115]

Name of this pathway: Amino sugar and nucleotide sugar metabolism - Pseudonocardia sp. EC080625-04
KEGG pathway psee00520
Class: Metabolism > Glycan biosynthesis and metabolism

Modules complete in this genome:
UDP-Glc biosynthesis, Glc => UDP-Glc (M00549)
UDP-Gal biosynthesis, Gal => UDP-Gal (M00554)
UDP-Galf biosynthesis, UDP-Glc => UDP-Galf (M01004)
GDP-Man biosynthesis, Fru-6P => GDP-Man (M01000)
